Lactobacillus salivarius strain KLA001 (Tjmoutinho/Lactobacillus): Anthocyanin biosynthesis
Organism: Ligilactobacillus salivarius
6 reactions and 1 gene.
The model file names no subsystems; reactions are grouped by the subsystem or pathway that their identifiers have in BiGG, VMH, KEGG or MetaCyc, so a group may be only a fragment of its pathway.

1. hydroxycinnamoyl-CoA:anthocyanidin 3,5-diglucoside 5-O-glucoside-6'''-O-hydroxycinnamoyltransferase (rxn07670_c), EC 2.3.1.153
   4-Coumaroyl-CoA + Pelargonin <=> CoA + Pelargonidin 3-O-beta-D-glucoside 5-O-(6-coumaroyl-beta-D-glucoside)  (cytosol)
   Genes: 1624__SBML_DOTfSBML_DOT__peg_._134

2. hydroxycinnamoyl-CoA:anthocyanidin 3,5-diglucoside 5-O-glucoside-6'''-O-hydroxycinnamoyltransferase (rxn07721_c), EC 2.3.1.153
   Caffeoyl-CoA + Cyanin <=> CoA + Cyanidin 3-glucoside 5-caffeoylglucoside  (cytosol)
   Genes: 1624__SBML_DOTfSBML_DOT__peg_._134

3. hydroxycinnamoyl-CoA:anthocyanidin 3,5-diglucoside 5-O-glucoside-6'''-O-hydroxycinnamoyltransferase (rxn07734_c), EC 2.3.1.153
   Caffeoyl-CoA + Delphin <=> CoA + Delphinidin 3-glucoside 5-caffoyl-glucoside  (cytosol)
   Genes: 1624__SBML_DOTfSBML_DOT__peg_._134

4. hydroxycinnamoyl-CoA:anthocyanidin 3,5-diglucoside 5-O-glucoside-6'''-O-hydroxycinnamoyltransferase (rxn07673_c), EC 2.3.1.153
   4-Coumaroyl-CoA + Delphin <=> CoA + Delphinidin 3-O-beta-D-glucoside 5-O-(6-coumaroyl-beta-D-glucoside)  (cytosol)
   Genes: 1624__SBML_DOTfSBML_DOT__peg_._134

5. hydroxycinnamoyl-CoA:anthocyanidin 3,5-diglucoside 5-O-glucoside-6'''-O-hydroxycinnamoyltransferase (rxn07720_c), EC 2.3.1.153
   Caffeoyl-CoA + Pelargonin <=> CoA + Pelargonidin 3-glucoside 5-caffeoylglucoside  (cytosol)
   Genes: 1624__SBML_DOTfSBML_DOT__peg_._134

6. hydroxycinnamoyl-CoA:anthocyanidin 3,5-diglucoside 5-O-glucoside-6'''-O-hydroxycinnamoyltransferase (rxn07672_c), EC 2.3.1.153
   4-Coumaroyl-CoA + Cyanin <=> CoA + Cyanidin 3-O-beta-D-glucoside 5-O-(6-coumaroyl-beta-D-glucoside)  (cytosol)
   Genes: 1624__SBML_DOTfSBML_DOT__peg_._134